One subsystem of AGORA2 Acinetobacter baumannii OIFC180, a genome-scale metabolic model of Acinetobacter baumannii OIFC180, version 2.01: 11 reactions and 8 genes.

1. acyl-carrier protein synthase, EC 2.7.8.7
   apoprotein + CoA -> acyl carrier protein + H+ + adenosine 3,5-bismonophosphate(4-)  (cytosol)

2. 3-methyl-2-oxobutanoate hydroxymethyltransferase, EC 2.1.2.11
   3-methyl-2-oxobutanoate + H2O + 5,10-Methylenetetrahydrofolate -> 2-Dehydropantoate + 5,6,7,8-Tetrahydrofolate  (cytosol)
   Genes: 903903.3.2818.peg

3. 2 dehydropantoate 2 reductase, EC 1.1.1.169
   2-Dehydropantoate + H+ + NADPH <-> NADP+ + (R)-Pantoate  (cytosol)
   Genes: ACIN5180_RS19075

4. pantothenate synthase, EC 6.3.2.1
   beta-alanine + ATP + (R)-Pantoate -> AMP + H+ + (R)-Pantothenate + Diphosphate  (cytosol)
   Genes: 903903.3.2817.peg

5. Pantothenate Kinase, EC 2.7.1.33
   ATP + (R)-Pantothenate -> D-4-Phosphopantothenate + ADP + H+  (cytosol)
   Genes: 903903.3.495_9.peg

6. Phosphopantothenate-Cysteine Ligase, EC 6.3.2.-, 6.3.2.5
   D-4-Phosphopantothenate + ATP + L-cysteine -> N-((R)-4-Phosphopantothenoyl)-L-cysteine + AMP + H+ + Diphosphate  (cytosol)
   Genes: ACIN5180_RS23875

7. Phosphopantothenoylcysteine Decarboxylase, EC 4.1.1.36
   N-((R)-4-Phosphopantothenoyl)-L-cysteine + H+ -> CO2 + Pantetheine 4-phosphate  (cytosol)
   Genes: 903903.3.3844.peg

8. Phosphopantetheine Adenylyltransferase (Ec 2.7.7.3)
   ATP + H+ + Pantetheine 4-phosphate -> Dephospho-CoA + Diphosphate  (cytosol)
   Genes: 903903.3.541_15.peg

9. Dephospho Coenzyme A Kinase, EC 2.7.1.24
   ATP + Dephospho-CoA -> ADP + CoA + H+  (cytosol)
   Genes: 903903.3.3082_12.peg

10. ATP:Pantothenate 4-Phosphotransferase, EC 2.7.1.33
   ATP + pantetheine <-> ADP + H+ + Pantetheine 4-phosphate  (cytosol)
   Genes: 903903.3.495_9.peg

11. (R)-4-Phosphopantothenate:L-Cysteine Ligase Ec:6.3.2.5
   D-4-Phosphopantothenate + CTP + L-cysteine -> N-((R)-4-Phosphopantothenoyl)-L-cysteine + CMP + H+ + Diphosphate  (cytosol)
   Genes: 903903.3.3844.peg

Subsystem: CoA synthesis